One subsystem of 1328.24 (emmamglass/PATHGENN), a genome-scale metabolic model of Streptococcus anginosus: 3 reactions and 1 gene.
The model file names no subsystems; reactions are grouped by the subsystem or pathway that their identifiers have in BiGG, VMH, KEGG or MetaCyc, so a group may be only a fragment of its pathway.
The model names genes by KEGG entries, such as ccyn:CGC48_05255. These are probably homologs, not this organism's own genes.

1. rxn07804, EC 1.-.-.-
   Trinitrotoluene + 2 NADPH + 2 H+ <=> 4-Hydroxylamino-2,6-dinitrotoluene + H2O + 2 NADP  (cytosol)
   Genes: ccyn:CGC48_05255

2. rxn07807, EC 1.-.-.-
   2 NADH + 2 H+ + Trinitrotoluene <=> H2O + 2 NAD + 4-Hydroxylamino-2,6-dinitrotoluene  (cytosol)
   Genes: ccyn:CGC48_05255

3. rxn07832, EC 1.-.-.-
   2 NADH + 2 H+ + Trinitrotoluene <=> 2-Hydroxylamino-4,6-dinitrotoluene + H2O + 2 NAD  (cytosol)
   Genes: ccyn:CGC48_05255

Subsystem: Nitrotoluene degradation